One subsystem of Mitsuokella_SEED_model (itsamit/BovineGut), a genome-scale metabolic model of an organism or community that the file does not name: 3 reactions and 2 genes.
The model file names no subsystems; reactions are grouped by the subsystem or pathway that their identifiers have in BiGG, VMH, KEGG or MetaCyc, so a group may be only a fragment of its pathway.

1. rxn03366, EC 1.2.1.-
   H2O + NADP + 5-(2'-Formylethyl)-4,6-dihydroxypicolinate <=> NADPH + 2 H+ + 5-(2'-Carboxyethyl)-4,6-dihydroxypicolinate  (cytosol_0)
   Genes: fig|6666666.1104745.peg.569

2. rxn03365, EC 1.2.1.-
   H2O + NAD + 5-(2'-Formylethyl)-4,6-dihydroxypicolinate <=> NADH + 2 H+ + 5-(2'-Carboxyethyl)-4,6-dihydroxypicolinate  (cytosol_0)
   Genes: fig|6666666.1104745.peg.569

3. Indole-3-acetamide amidohydrolase, EC 3.5.1.4
   H2O + Indole-3-acetamide => NH3 + Indoleacetate  (cytosol_0)
   Genes: fig|6666666.1104745.peg.2684

Genes: fig|6666666.1104745.peg.569, fig|6666666.1104745.peg.2684

Subsystem: Tryptophan metabolism